Taurine and hypotaurine metabolism in Arthrobacter sp. FB24
Subsystem of Arthrobacter_sp._FB24_SEED_model (yw595/SEED), a genome-scale metabolic model of Arthrobacter sp. FB24. It holds 3 reactions and 3 genes.
The model file names no subsystems; reactions are grouped by the subsystem or pathway that their identifiers have in BiGG, VMH, KEGG or MetaCyc, so a group may be only a fragment of its pathway.

1. ATP:acetate phosphotransferase (rxn00225), EC 2.7.2.15
   ATP + Acetate + H+ <=> ADP + Acetylphosphate  (cytosol)
   Genes: peg.3634

2. Acetyl-CoA:orthophosphate acetyltransferase (rxn00173), EC 2.3.1.8
   Phosphate + Acetyl-CoA + H+ <=> CoA + Acetylphosphate  (cytosol)
   Genes: peg.3636

3. Taurine, 2-oxoglutarate:O2 oxidoreductase (sulfite-forming) (rxn03630), EC 1.14.11.17
   O2 + 2-Oxoglutarate + Taurine => CO2 + Succinate + Sulfite + Aminoacetaldehyde  (cytosol)
   Genes: peg.3430